AGORA2 Mycobacterium abscessus M172: Propanoate metabolism
Organism: Mycobacterium abscessus M172
8 reactions and 43 genes.
Reactions are grouped by the subsystem they have in other AGORA2 strains.

1. Acetoacetyl Coenzyme A:Acetate Coa-Transferase (AACOAT), EC 6.2.1.16
   Acetoacetate + ATP + CoA -> Acetoacetyl-CoA + AMP + Diphosphate  (cytoplasm)
   Genes: UUK_RS0116630 or UUK_RS0110020 or UUK_RS0110015 or UUK_RS0116635 or ((UUK_RS0124245 or UUK_RS0112535 or UUK_RS0108645 or UUK_RS0112460 or UUK_RS0110035 or UUK_RS0100390 or UUK_RS0111730 or UUK_RS0103790 or UUK_RS0119705 or UUK_RS0123295 or UUK_RS0113265 or UUK_RS0105680 or UUK_RS0111400 or UUK_RS0116685 or UUK_RS0110015 or UUK_RS0116635 or UUK_RS0101900 or UUK_RS0105665 or UUK_RS0119660 or UUK_RS0115910 or UUK_RS0116630 or UUK_RS0124295 or UUK_RS0118885 or UUK_RS0108450 or UUK_RS0120520 or UUK_RS0109025 or UUK_RS0109610 or UUK_RS0120345 or UUK_RS0110500 or UUK_RS0124580 or UUK_RS0119665 or UUK_RS0112935 or UUK_RS0114865 or UUK_RS0123640) and unknown gene)

2. methylisocitrate lyase (MCITL2), EC 4.1.3.30
   (2S,3R)-3-hydroxybutane-1,2,3-tricarboxylate <-> Pyruvate + Succinate  (cytoplasm)
   Genes: UUK_RS0124540 or UUK_RS0111025

3. Methylmalonyl-CoA mutase (MMM2r), EC 5.4.99.2
   Succinyl-CoA <-> (R)-methylmalonyl-CoA(5-)  (cytoplasm)
   Genes: UUK_RS0102355

4. Acetate Coenzyme A Ligase (ADP-Forming) (ACCOAL), EC 6.2.1.13
   ATP + CoA + Propionate -> ADP + phosphate + Propanoyl-CoA  (cytoplasm)
   Genes: UUK_RS0122785 and unknown gene

5. 2-Methylcitrate Synthase (MCITS), EC 2.3.3.5
   H2O + Oxaloacetate + Propanoyl-CoA -> 2-methylcitrate(3-) + CoA + H+  (cytoplasm)
   Genes: UUK_RS0124545

6. 2-methylcitrate dehydratase (MCITD), EC 4.2.1.79
   2-methylcitrate(3-) -> (Z)-but-2-ene-1,2,3-tricarboxylate + H2O  (cytoplasm)
   Genes: UUK_RS0124535

7. Phosphate acetyltransferase (PTA2), EC 2.3.1.8
   phosphate + Propanoyl-CoA -> CoA + Propanoyl phosphate  (cytoplasm)
   Genes: UUK_RS0105350

8. Propionate kinase (PPAKr), EC 2.7.2.1
   ADP + Propanoyl phosphate <-> ATP + Propionate  (cytoplasm)
   Genes: UUK_RS0105355